TCA cycle VII (acetate-producers) in an organism or community that the file does not name
Subsystem of BC (cumbof/muODE), a genome-scale metabolic model of an organism or community that the file does not name. It holds 29 reactions and 8 genes.

1. (S)-Malate:oxygen oxidoreductase (rxn00264_c0), EC 1.1.5.4
   L-Malate + O2 → Oxaloacetate + H2O2  (cytosol)

2. acetyl-CoA:oxaloacetate C-acetyltransferase (thioester-hydrolysing) (rxn00256_c0), EC 2.3.3.3, 2.3.3.16, 2.3.3.1
   H2O + Acetyl-CoA + Oxaloacetate → H+ + CoA + Citrate  (cytosol)

3. citrate hydroxymutase (rxn00973_c0), EC 4.2.1.3
   Citrate ⇌ Isocitrate  (cytosol)
   Genes: CP022412_2_3577

4. Isocitrate:NADP+ oxidoreductase (decarboxylating) (rxn00198_c0), EC 1.1.1.42
   NADP + Isocitrate → CO2 + NADPH + 2-Oxoglutarate  (cytosol)
   Genes: CP022412_2_3576

5. 2-oxoglutarate synthase (rxn31312_c0), EC 1.2.7.3
   CO2 + H+ + Succinyl-CoA + 2 Reducedferredoxin ⇌ 2-Oxoglutarate + CoA + 2 Oxidizedferredoxin  (cytosol)
   Genes: CP022412_2_497 and CP022412_2_498

6. Isocitrate:NADP+ oxidoreductase (decarboxylating) (rxn01387_c0), EC 1.1.1.42
   NADP + Isocitrate ⇌ H+ + NADPH + Oxalosuccinate  (cytosol)
   Genes: CP022412_2_3576

7. oxalosuccinate carboxy-lyase (2-oxoglutarate-forming) (rxn00199_c0), EC 1.1.1.42
   H+ + Oxalosuccinate → CO2 + 2-Oxoglutarate  (cytosol)
   Genes: CP022412_2_3576

8. Isocitrate:NADP+ oxidoreductase (rxn15278_c0), EC 1.1.1.42
   NADP + D-threo-Isocitric acid ⇌ H+ + NADPH + Oxalosuccinate  (cytosol)
   Genes: CP022412_2_3576

9. Isocitrate:NADP+ oxidoreductase (rxn15279_c0), EC 1.1.1.42
   NADP + D-erythro-Isocitric acid ⇌ H+ + NADPH + Oxalosuccinate  (cytosol)
   Genes: CP022412_2_3576

10. isocitrate hydro-lyase (cis-aconitate-forming) (rxn01388_c0), EC 4.2.1.3
   Isocitrate ⇌ H2O + cis-Aconitate  (cytosol)
   Genes: CP022412_2_3577

11. citrate hydro-lyase (cis-aconitate-forming) (rxn00974_c0), EC 4.2.1.3
   Citrate ⇌ H2O + cis-Aconitate  (cytosol)
   Genes: CP022412_2_3577

12. isocitrate hydro-lyase (cis-aconitate-forming) (rxn15280_c0), EC 4.2.1.3
   D-threo-Isocitric acid ⇌ H2O + cis-Aconitate  (cytosol)
   Genes: CP022412_2_3577

13. isocitrate hydro-lyase (cis-aconitate-forming) (rxn15281_c0), EC 4.2.1.3
   D-erythro-Isocitric acid ⇌ H2O + cis-Aconitate  (cytosol)
   Genes: CP022412_2_3577

14. citrate hydroxymutase (rxn15171_c0), EC 4.2.1.3
   Citrate ⇌ D-threo-Isocitric acid  (cytosol)
   Genes: CP022412_2_3577

15. Isocitrate:NADP+ oxidoreductase (decarboxylating) (rxn15022_c0), EC 1.1.1.42
   NADP + D-threo-Isocitric acid → CO2 + NADPH + 2-Oxoglutarate  (cytosol)
   Genes: CP022412_2_3576

16. citrate hydroxymutase (rxn15172_c0), EC 4.2.1.3
   Citrate ⇌ D-erythro-Isocitric acid  (cytosol)
   Genes: CP022412_2_3577

17. Isocitrate:NADP+ oxidoreductase (decarboxylating) (rxn15023_c0), EC 1.1.1.42
   NADP + D-erythro-Isocitric acid → CO2 + NADPH + 2-Oxoglutarate  (cytosol)
   Genes: CP022412_2_3576

18. (S)-malate hydro-lyase (fumarate-forming) (rxn00799_c0), EC 4.2.1.2
   L-Malate ⇌ H2O + Fumarate  (cytosol)
   Genes: CP022412_2_377 or CP022412_2_77

19. fumarate reductase (rxn08527_c0), EC 1.3.5.1
   Fumarate + Menaquinol 8 → Succinate + Menaquinone 8  (cytosol)
   Genes: CP022412_2_705

20. fumarate reductase complex (i.e. FRD, involved in anaerobic respiration, repressed in aerobic respiration) (rxn09272_c0), EC 1.3.5.1
   Succinate + Ubiquinone-8 → Fumarate + Ubiquinol-8  (cytosol)
   Genes: CP022412_2_705

21. fumarate reductase (rxn08528_c0), EC 1.3.5.1
   Fumarate + 2-Demethylmenaquinol 8 → Succinate + 2-Demethylmenaquinone 8  (cytosol)
   Genes: CP022412_2_705

22. Succinic dehydrogenase (rxn09417_c0), EC 1.3.5.1
   Succinate + Ubiquinone-6 → Fumarate + Ubiquinol-6  (cytosol)
   Genes: CP022412_2_705

23. fumarate reductase (rxn10619_c0), EC 1.3.5.1
   Fumarate + Menaquinol6 → Succinate + Menaquinone6  (cytosol)
   Genes: CP022412_2_705

24. succinate dehydrogenase (menaquinol 7:0 proton) (rxn13706_c0), EC 1.3.5.1
   Fumarate [cytosol] + mql7 [extracellular space] ⇌ Succinate [cytosol] + Menaquinone 7 [extracellular space]
   Genes: CP022412_2_705

25. RXN-8807 (rxn25164_c0), EC 2.8.3.18
   Acetyl-CoA + Succinate ⇌ Acetate + Succinyl-CoA  (cytosol)
   Genes: CP022412_2_711

26. MDH4 (rxn10985_c0), EC 1.1.5.4
   L-Malate + Menaquinone6 → Oxaloacetate + Menaquinol6  (cytosol)

27. succinate dehydrogenase (methylmenaquinol 7: 0proton) (rxn13707_c0), EC 1.3.5.1
   Fumarate [cytosol] + methymenaquinol 7 [extracellular space] → Succinate [cytosol] + methylmenaquinone 7 [extracellular space]
   Genes: CP022412_2_705

28. Malate dehydrogenase (menaquinone 8 as acceptor) (rxn08901_c0), EC 1.1.5.4
   L-Malate + Menaquinone 8 → Oxaloacetate + Menaquinol 8  (cytosol)

29. FAD-dependent malate dehydrogenase (rxn08900_c0), EC 1.1.5.4
   L-Malate + Ubiquinone-8 → Oxaloacetate + Ubiquinol-8  (cytosol)

Genes: CP022412_2_3576, CP022412_2_377, CP022412_2_77, CP022412_2_3577, CP022412_2_705, CP022412_2_711, CP022412_2_497, CP022412_2_498